Murein Recycling in an organism or community that the file does not name
Subsystem of target_model_Cluster01_t1pks_nrps (kaist-sbml/gem), a genome-scale metabolic model of an organism or community that the file does not name. It holds 9 reactions and 4 genes.

1. tetrapeptide L,D-carboxypeptidase
   L-alanine-D-glutamate-meso-2,6-diaminoheptanedioate-D-alanine + H2O → D-Alanine + L-alanine-D-glutamate-meso-2,6-diaminoheptanedioate  (cytoplasm)
   Genes: XNR_RS02165

2. N-acetylglucosamine kinase, EC 2.7.1.59
   N-Acetyl-D-glucosamine + ATP → ADP + H+ + N-Acetyl-D-glucosamine 6-phosphate  (cytoplasm)
   Genes: XNR_RS11945 or XNR_RS02720

3. N-Acetyl-D-glucosamine(anhydrous)N-Acetylmuramyl-tetrapeptide L,D-carboxypeptidase
   N-Acetyl-D-glucosamine(anhydrous)N-Acetylmuramyl-tetrapeptide + H2O → D-Alanine + N-Acetyl-D-glucosamine(anhydrous)N-Acetylmuramyl-tripeptide  (cytoplasm)
   Genes: XNR_RS02165

4. anhydrous-N-Acetylmuramyl-tetrapeptide L,D-carboxypeptidase
   1,6-anhydrous-N-Acetylmuramyl-tetrapeptide + H2O → D-Alanine + 1,6-anhydrous-N-Acetylmuramyl-tripeptide  (cytoplasm)
   Genes: XNR_RS02165

5. murein D,D-endopeptidase (murein4px4p)
   H2O + two disacharide linked murein units, tetrapeptide corsslinked tetrapeptide (A2pm->D-ala) (middle of chain) → two linked disacharide tetrapeptide murein units (uncrosslinked, middle of chain)  (cytoplasm)
   Genes: XNR_RS16995

6. murein D,D-endopeptidase (murein3px4p)
   H2O + two disacharide linked murein units, tripeptide crosslinked tetrapeptide (A2pm->D-ala) (middle of chain) → two linked disacharide tetrapeptide and tripeptide murein units (uncrosslinked, middle of chain)  (cytoplasm)
   Genes: XNR_RS16995

7. murein D,D-endopeptidase (murein5px4p)
   two disacharide linked murein units, pentapeptide crosslinked tetrapeptide (A2pm->D-ala) (middle of chain) + H2O → two linked disacharide pentapeptide and tetrapeptide murein units (uncrosslinked, middle of chain)  (cytoplasm)
   Genes: XNR_RS16995

8. murein D,D-endopeptidase (murein4px4px4p)
   three disacharide linked murein units (tetrapeptide crosslinked tetrapeptide (A2pm->D-ala) & tetrapeptide corsslinked tetrapeptide (A2pm->D-ala)) (middle of chain) + H2O → three disacharide linked murein units (tetrapeptide crosslinked tetrapeptide (A2pm->D-ala), one uncrosslinked tetrapaptide) (middle of chain)  (cytoplasm)
   Genes: XNR_RS16995

9. UDP-N-acetylmuramoyl-L-alanyl-D-gamma-glutamyl-meso-2,6-diaminopimelate-D-alanine L,D-carboxypeptidase
   UDP-N-acetylmuramoyl-L-alanyl-D-gamma-glutamyl-meso-2,6-diaminopimelate-D-alanine + H2O → D-Alanine + UDP-N-acetylmuramoyl-L-alanyl-D-gamma-glutamyl-meso-2,6-diaminopimelate  (cytoplasm)
   Genes: XNR_RS02165

Genes: XNR_RS02165, XNR_RS11945, XNR_RS02720, XNR_RS16995